Alternate Carbon Metabolism in Escherichia coli str. K-12 substr. MG1655
Subsystem of reducedModel-iJO-EX_glc(e)-aerobic (zakandrewking/optSwap), a genome-scale metabolic model of Escherichia coli str. K-12 substr. MG1655. It holds 70 reactions and 71 genes.

1. 5-dehydro-D-gluconate reductase, EC 1.1.1, 1.1.1.69
   D-Gluconate + NADP+ -> 5-Dehydro-D-gluconate + H+ + NADPH  (cytosol)
   Genes: idnO

2. L-idonate 5-dehydrogenase, EC 1.1.1.264, 1.1.1.366
   5-Dehydro-D-gluconate + H+ + NADH <-> L-Idonate + NAD+  (cytosol)
   Genes: idnD

3. L-indonate 5-dehydrogenase (NADP), EC 1.1.1.264
   5-Dehydro-D-gluconate + H+ + NADPH -> L-Idonate + NADP+  (cytosol)
   Genes: idnD

4. arabinose-5-phosphate isomerase, EC 5.3.1.13
   D-Ribulose 5-phosphate -> D-Arabinose 5-phosphate  (cytosol)
   Genes: kdsD or gutQ

5. N-acetylmuramate 6-phosphate hydrolase, EC 4.2.1.126
   N-acetylmuramate 6-phosphate + H2O -> N-Acetyl-D-glucosamine 6-phosphate + D-Lactate  (cytosol)
   Genes: murQ

6. N-acetylglucosamine-6-phosphate deacetylase, EC 3.5.1.25
   N-Acetyl-D-glucosamine 6-phosphate + H2O -> Acetate + D-Glucosamine 6-phosphate  (cytosol)
   Genes: nagA

7. glucosamine-6-phosphate deaminase, EC 3.5.99.6
   D-Glucosamine 6-phosphate + H2O -> D-Fructose 6-phosphate + Ammonium  (cytosol)
   Genes: nagB

8. D-fructose 6-phosphate phosphatase
   D-Fructose 6-phosphate + H2O -> D-Fructose + Phosphate  (cytosol)
   Genes: ybiV

9. hexokinase (D-fructose:ATP), EC 2.7.1.1, 2.7.1.4
   ATP + D-Fructose -> ADP + D-Fructose 6-phosphate + H+  (cytosol)
   Genes: mak

10. xylose isomerase, EC 5.3.1.5
   D-Glucose <-> D-Fructose  (cytosol)
   Genes: xylA

11. adenosine hydrolase, EC 3.2.2.1, 3.2.2.7, 3.2.2.8
   Adenosine + H2O -> Adenine + D-Ribose  (cytosol)
   Genes: rihC

12. ribokinase, EC 2.7.1.15
   ATP + D-Ribose -> ADP + H+ + alpha-D-Ribose 5-phosphate  (cytosol)
   Genes: rbsK

13. phosphopentomutase, EC 5.4.2, 5.4.2.2, 5.4.2.7
   alpha-D-Ribose 1-phosphate <-> alpha-D-Ribose 5-phosphate  (cytosol)
   Genes: yhfW or deoB

14. ribose 5-phosphate phosphatase
   H2O + alpha-D-Ribose 5-phosphate -> Phosphate + D-Ribose  (cytosol)
   Genes: ybiV

15. allantoate amidohydrolase, EC 3.5.3.9
   Allantoate + 2 H+ + 2 H2O -> CO2 + 2 Ammonium + (-)-Ureidoglycolate  (cytosol)
   Genes: allC

16. ureidoglycolate dehydrogenase, EC 1.1.1.154, 1.1.1.350
   NAD+ + (-)-Ureidoglycolate -> H+ + NADH + Oxalureate  (cytosol)
   Genes: allD

17. Cytidine hydrolase, EC 3.2.2.3, 3.2.2.8
   Cytidine + H2O -> Cytosine + D-Ribose  (cytosol)
   Genes: rihB or rihA or rihC

18. Glycolate oxidase
   Glycolate + Ubiquinone-8 -> Glyoxylate + Ubiquinol-8  (cytosol)
   Genes: glcD and glcF and glcE

19. Glycolate oxidase
   Glycolate + Menaquinone 8 -> Glyoxylate + Menaquinol 8  (cytosol)
   Genes: glcD and glcF and glcE

20. Glycolate oxidase
   2-Demethylmenaquinone 8 + Glycolate -> 2-Demethylmenaquinol 8 + Glyoxylate  (cytosol)
   Genes: glcD and glcF and glcE

21. gluconokinase, EC 2.7.1.12
   ATP + D-Gluconate -> 6-Phospho-D-gluconate + ADP + H+  (cytosol)
   Genes: idnK or gntK

22. hydroxypyruvate isomerase, EC 5.3.1.22
   2-Hydroxy-3-oxopropanoate -> Hydroxypyruvate  (cytosol)
   Genes: hyi

23. Hydroxypyruvate reductase (NADH), EC 1.1.1.26, 1.1.1.29, 1.1.1.81
   H+ + Hydroxypyruvate + NADH -> (R)-Glycerate + NAD+  (cytosol)
   Genes: ghrA or ghrB

24. tartronate semialdehyde reductase, EC 1.1.1, 1.1.1.60
   2-Hydroxy-3-oxopropanoate + H+ + NADH <-> (R)-Glycerate + NAD+  (cytosol)
   Genes: glxR or garR

25. Hydroxypyruvate reductase (NADPH), EC 1.1.1, 1.1.1.79, 1.1.1.81
   H+ + Hydroxypyruvate + NADPH -> (R)-Glycerate + NADP+  (cytosol)
   Genes: ghrA or ghrB

26. Acetyl-CoA:hexanoate-CoA transferase, EC 2.8.3.8
   Acetyl-CoA + Hexanoate (n-C6:0) -> Acetate + Hexanoyl-CoA (n-C6:0CoA)  (cytosol)
   Genes: atoD and atoA

27. lactaldehyde dehydrogenase, EC 1.2.1.22
   H2O + L-Lactaldehyde + NAD+ -> 2 H+ + L-Lactate + NADH  (cytosol)
   Genes: aldA

28. lacaldehyde reductase (S-propane-1,2-diol forming), EC 1.1.1.77
   H+ + L-Lactaldehyde + NADH -> (S)-Propane-1,2-diol + NAD+  (cytosol)
   Genes: fucO

29. 2-Oxobutanoate formate lyase, EC 2.3.1, 2.3.1.54
   2-Oxobutanoate + CoA -> Formate + Propanoyl-CoA  (cytosol)
   Genes: ((pflA and pflB) and grcA) or (pflA and pflB) or (pflA and tdcE)

30. 2-methylcitrate synthase, EC 2.3.3.5
   H2O + Oxaloacetate + Propanoyl-CoA -> 2-Methylcitrate + CoA + H+  (cytosol)
   Genes: prpC

31. 2-methylcitrate dehydratase, EC 4.2.1.79
   2-Methylcitrate -> cis-2-Methylaconitate + H2O  (cytosol)
   Genes: prpD

32. 2-methylisocitrate dehydratase, EC 4.2.1.99
   cis-2-Methylaconitate + H2O -> methylisocitrate  (cytosol)
   Genes: acnB

33. methylisocitrate lyase, EC 4.1.3.30
   methylisocitrate -> Pyruvate + Succinate  (cytosol)
   Genes: prpB

34. Propanoyl-CoA: succinate CoA-transferase, EC 2.8.3.1
   Propanoyl-CoA + Succinate -> Propionate (n-C3:0) + Succinyl-CoA  (cytosol)
   Genes: scpC

35. acetate-CoA ligase (ADP-forming), EC 6.2.1.13
   ATP + CoA + Propionate (n-C3:0) -> ADP + Phosphate + Propanoyl-CoA  (cytosol)
   Genes: acs

36. Phosphate acetyltransferase, EC 2.3.1.222, 2.3.1.8
   Phosphate + Propanoyl-CoA -> CoA + Propanoyl phosphate  (cytosol)
   Genes: pta

37. Propionate kinase, EC 2.7.2.15
   ADP + Propanoyl phosphate -> ATP + Propionate (n-C3:0)  (cytosol)
   Genes: tdcD

38. Methylmalonyl-CoA mutase
   Succinyl-CoA -> (S)-Methylmalonyl-CoA  (cytosol)
   Genes: scpA

39. Methylmalonyl-CoA decarboxylase, EC 4.1.1.41, 4.1.1.9
   H+ + (S)-Methylmalonyl-CoA -> CO2 + Propanoyl-CoA  (cytosol)
   Genes: scpB

40. phosphopentomutase 2 (deoxyribose), EC 5.4.2.7
   2-Deoxy-D-ribose 1-phosphate -> 2-Deoxy-D-ribose 5-phosphate  (cytosol)
   Genes: deoB

41. deoxyribose-phosphate aldolase, EC 4.1.2.4
   2-Deoxy-D-ribose 5-phosphate -> Acetaldehyde + Glyceraldehyde 3-phosphate  (cytosol)
   Genes: deoC

42. aldehyde dehydrogenase (acetaldehyde, NAD), EC 1.2.1.3, 1.2.1.5
   Acetaldehyde + H2O + NAD+ -> Acetate + 2 H+ + NADH  (cytosol)
   Genes: puuC

43. aldehyde dehydrogenase (acetaldehyde, NADP), EC 1.2.1.-, 1.2.1.4, 1.2.1.5
   Acetaldehyde + H2O + NADP+ -> Acetate + 2 H+ + NADPH  (cytosol)
   Genes: aldB

44. ribose 1-phosphokinase
   ATP + alpha-D-Ribose 1-phosphate -> ADP + H+ + D-Ribose 1,5-bisphosphate  (cytosol)

45. ribose-1,5-bisphosphokinase, EC 2.7.4.23
   ATP + D-Ribose 1,5-bisphosphate -> ADP + 5-Phospho-alpha-D-ribose 1-diphosphate  (cytosol)
   Genes: phnN

46. Uridine hydrolase, EC 3.2.2.3
   H2O + Uridine -> D-Ribose + Uracil  (cytosol)
   Genes: rihB or rihA or rihC

47. alcohol dehydrogenase (glycerol), EC 1.1.1.21, 1.1.1.72
   Glycerol + NAD+ -> D-Glyceraldehyde + H+ + NADH  (cytosol)
   Genes: frmA

48. Dihydroxyacetone phosphotransferase, EC 2.7.1.121
   Dihydroxyacetone + Phosphoenolpyruvate -> Dihydroxyacetone phosphate + Pyruvate  (cytosol)
   Genes: dhaK and dhaL and dhaM and ptsH and ptsI

49. glycerol-3-phosphate dehydrogenase (NADP), EC 1.1.1.94
   Dihydroxyacetone phosphate + H+ + NADPH -> Glycerol 3-phosphate + NADP+  (cytosol)
   Genes: gpsA

50. glycerol-3-phosphatase, EC 3.1.3.2, 3.1.3.21
   Glycerol 3-phosphate + H2O -> Glycerol + Phosphate  (cytosol)
   Genes: ybiV

51. Glycerol dehydrogenase, EC 1.1.1.6
   Glycerol + NAD+ -> Dihydroxyacetone + H+ + NADH  (cytosol)
   Genes: gldA

52. glycerol kinase, EC 2.7.1.30
   ATP + Glycerol -> ADP + Glycerol 3-phosphate + H+  (cytosol)
   Genes: glpK

53. gamma-glutamyl-gamma aminobutyric acid dehydrogenase, EC 1.2.1.-
   gamma-glutamyl-gamma-butyraldehyde + H2O + NADP+ -> gamma-glutamyl-gamma aminobutyric acid + 2 H+ + NADPH  (cytosol)
   Genes: puuC

54. gamma-glutamyl-gamma-aminobutyric acid hydrolase, EC 3.5.1.94
   gamma-glutamyl-gamma aminobutyric acid + H2O -> 4-Aminobutanoate + L-Glutamate  (cytosol)
   Genes: puuD

55. gamma glutamyl putrescine synthase, EC 6.3.1.11
   ATP + L-Glutamate + Putrescine -> ADP + gamma-glutamyl-putrescine + H+ + Phosphate  (cytosol)
   Genes: puuA

56. gamma glutamyl putrescine oxidase
   gamma-glutamyl-putrescine + H2O + O2 -> gamma-glutamyl-gamma-butyraldehyde + Hydrogen peroxide + Ammonium  (cytosol)
   Genes: puuB

57. hexokinase (D-mannose:ATP), EC 2.7.1.1, 2.7.1.7
   ATP + D-Mannose -> ADP + H+ + D-Mannose 6-phosphate  (cytosol)

58. mannose 6-phosphate phosphatase
   H2O + D-Mannose 6-phosphate -> D-Mannose + Phosphate  (cytosol)
   Genes: ybiV

59. phosphomannomutase, EC 5.4.2.8
   D-Mannose 6-phosphate -> D-Mannose 1-phosphate  (cytosol)
   Genes: cpsG

60. Maltodextrin glucosidase (maltopentaose), EC 3.2.1.20, 3.2.1.74
   H2O + Maltopentaose -> D-Glucose + Maltotetraose  (cytosol)
   Genes: malZ

61. Maltodextrin phosphorylase (maltopentaose), EC 2.4.1.1
   D-Glucose 1-phosphate + Maltotetraose -> Maltopentaose + Phosphate  (cytosol)
   Genes: malP

62. Maltodextrin phosphorylase (maltohexaose), EC 2.4.1.1
   D-Glucose 1-phosphate + Maltopentaose -> Maltohexaose + Phosphate  (cytosol)
   Genes: malP

63. Maltodextrin glucosidase (maltohexaose), EC 3.2.1.20
   H2O + Maltohexaose -> D-Glucose + Maltopentaose  (cytosol)
   Genes: malZ

64. Maltodextrin phosphorylase (maltoheptaose), EC 2.4.1.1
   D-Glucose 1-phosphate + Maltohexaose -> Maltoheptaose + Phosphate  (cytosol)
   Genes: malP

65. Maltodextrin glucosidase (maltoheptaose), EC 3.2.1.20
   H2O + Maltoheptaose -> D-Glucose + Maltohexaose  (cytosol)
   Genes: malZ

66. phosphoglucomutase, EC 5.4.2.2, 5.4.2.5, 5.4.2.8
   D-Glucose 6-phosphate -> D-Glucose 1-phosphate  (cytosol)
   Genes: yqaB or pgm

67. trehalose-6-phosphate hydrolase, EC 3.2.1.122, 3.2.1.93
   H2O + alpha,alpha'-Trehalose 6-phosphate -> D-Glucose 6-phosphate + D-Glucose  (cytosol)
   Genes: treC

68. alpha,alpha-trehalose-phosphate synthase (UDP-forming), EC 2.4.1.15
   D-Glucose 6-phosphate + UDPglucose -> H+ + alpha,alpha'-Trehalose 6-phosphate + UDP  (cytosol)
   Genes: otsA

69. trehalose-phosphatase, EC 3.1.3.12
   H2O + alpha,alpha'-Trehalose 6-phosphate -> Phosphate + Trehalose  (cytosol)
   Genes: otsB

70. alpha,alpha-trehalase, EC 3.2.1.28
   H2O + Trehalose -> 2 D-Glucose  (cytosol)
   Genes: treF

Genes: idnO, kdsD, gutQ, acs, murQ, rihC, nagA, frmA, puuC, aldB, allC, rihB, rihA, dhaK, dhaL, dhaM, ptsH, ptsI, deoC, ybiV, gpsA, nagB, puuD, puuB, puuA, gldA, glcD, glcF, glcE, glpK, idnK, gntK, mak, hyi, ghrA, ghrB, atoD, atoA, idnD, aldA, fucO, prpD, prpB, prpC, acnB, malZ, malP, scpB, scpA, pflA, pflB, grcA, tdcE, yqaB, pgm, cpsG, tdcD, scpC, yhfW, deoB, pta, phnN, rbsK, treC, otsB, otsA, treF, glxR, garR, allD, xylA